1839807.4 (emmamglass/ProbioticsAndWomensHealth): genome-scale metabolic model of Rappaport israeli
File 1839807.4.sbml in the GitHub repository emmamglass/ProbioticsAndWomensHealth.

The model has 989 reactions, 1100 metabolites and 636 genes. Metabolites by compartment: cytosol 1052, extracellular 48.
The model file names no subsystems; reactions are grouped by the subsystem or pathway that their identifiers have in BiGG, VMH, KEGG or MetaCyc, so a group may be only a fragment of its pathway.

Subsystems (reactions, genes):
- Reactions with no subsystem: 89, 83
- Purine metabolism: 73, 68
- Exchange and demand reactions: 49, 0
- Pyrimidine metabolism: 43, 44
- Transport: 43, 0
- Fatty acid biosynthesis: 40, 17
- Arginine and proline metabolism: 30, 26
- Glycolysis / Gluconeogenesis: 23, 33
- Porphyrin and chlorophyll metabolism: 21, 30
- Metabolism of xenobiotics by cytochrome P450: 20, 4
- Cysteine and methionine metabolism: 19, 16
- Pentose phosphate pathway: 19, 26
- Glycine, serine and threonine metabolism: 19, 23
- Phenylalanine, tyrosine and tryptophan biosynthesis: 19, 22
- Ubiquinone and other terpenoid-quinone biosynthesis: 17, 15
- Valine, leucine and isoleucine biosynthesis: 17, 10
- Alanine, aspartate and glutamate metabolism: 16, 21
- Lipopolysaccharide biosynthesis: 15, 17
- One carbon pool by folate: 14, 13
- Valine, leucine and isoleucine degradation: 13, 7
- Fatty acid elongation: 13, 2
- Vitamin B6 metabolism: 12, 8
- Citrate cycle (TCA cycle): 12, 17
- Histidine metabolism: 12, 15
- Amino sugar and nucleotide sugar metabolism: 12, 13
- Nicotinate and nicotinamide metabolism: 12, 17
- Pantothenate and CoA biosynthesis: 11, 9
- Lysine biosynthesis: 11, 17
- Fructose and mannose metabolism: 10, 12
- Tryptophan metabolism: 10, 8
- Folate biosynthesis: 10, 9
- Terpenoid backbone biosynthesis: 9, 7
- Pyruvate metabolism: 9, 10
- Chloroalkane and chloroalkene degradation: 9, 6
- Tyrosine metabolism: 9, 3
- Glutathione metabolism: 9, 15
- Drug metabolism - other enzymes: 8, 9
- Inositol phosphate metabolism: 8, 8
- Glycerophospholipid metabolism: 8, 11
- Phenylalanine metabolism: 7, 14
- Drug metabolism - cytochrome P450: 7, 5
- Thiamine metabolism: 7, 7
- Starch and sucrose metabolism: 7, 6
- Nitrogen metabolism: 7, 10
- Glyoxylate and dicarboxylate metabolism: 6, 12
- Sulfur metabolism: 6, 5
- Peptidoglycan biosynthesis: 6, 10
- Glucosinolate biosynthesis: 6, 1
- Biotin metabolism: 5, 6
- Propanoate metabolism: 5, 4
- beta-Alanine metabolism: 5, 5
- Selenocompound metabolism: 5, 14
- Methane metabolism: 5, 5
- Steroid biosynthesis: 4, 1
- Galactose metabolism: 4, 7
- Fatty Acid Degradation: 4, 4
- Glycerolipid metabolism: 4, 5
- Pentose and glucuronate interconversions: 4, 4
- D-Alanine metabolism: 4, 6
- Riboflavin metabolism: 4, 3
- Chlorocyclohexane and chlorobenzene degradation: 4, 1
- Clavulanic acid biosynthesis: 3, 1
- Monoterpenoid biosynthesis: 3, 1
- Cyanoamino acid metabolism: 3, 4
- Benzoate degradation: 3, 3
- Streptomycin biosynthesis: 3, 6
- Taurine and hypotaurine metabolism: 3, 5
- Ascorbate and aldarate metabolism: 3, 3
- Lysine degradation: 3, 4
- Nitrotoluene degradation: 3, 1
- Aminoacyl-tRNA biosynthesis: 2, 3
- Butanoate metabolism: 2, 1
- Synthesis and degradation of ketone bodies: 2, 5
- Limonene and pinene degradation: 2, 2
- Naphthalene degradation: 2, 1
- D-Glutamine and D-glutamate metabolism: 2, 2
- Aminobenzoate degradation: 2, 3
- molybdenum cofactor biosynthesis: 2, 3
- Carbon fixation in photosynthetic organisms: 2, 3
- Sphingolipid metabolism: 2, 2
- D-Arginine and D-ornithine metabolism: 2, 2
- Toluene degradation: 2, 1
- pyoverdine I biosynthesis: 2, 0
- beta-alanine biosynthesis II: 1, 1
- pyruvate fermentation to acetate and lactate I: 1, 7
- cyanate degradation: 1, 2
- superpathway of cytosolic glycolysis (plants), pyruvate dehydrogenase and TCA cycle: 1, 6
- Retinol metabolism: 1, 1
- Phosphonate and phosphinate metabolism: 1, 1
- Phenylpropanoid biosynthesis: 1, 1
- superpathway of (Kdo)2-lipid A biosynthesis: 1, 2
- Biosynthesis of ansamycins: 1, 2
- C5-Branched dibasic acid metabolism: 1, 2
- Biosynthesis of unsaturated fatty acids: 1, 2
- Steroid hormone biosynthesis: 1, 1
- Butirosin and neomycin biosynthesis: 1, 1
- Kdo transfer to lipid IVA III (Chlamydia): 1, 1
- unsaturated, even numbered fatty acid beta-oxidation: 1, 1
- Biosynthesis of type II polyketide backbone: 1, 1
- superpathway of seleno-compound metabolism: 1, 1
- Lipoic acid metabolism: 1, 3
- Styrene degradation: 1, 2
- enterobacterial common antigen biosynthesis: 1, 1
- Steroid degradation: 1, 1
- iron reduction and absorption: 1, 0
- L-methionine biosynthesis IV (archaea): 1, 0
- L-lysine biosynthesis I: 1, 0
- assimilatory sulfate reduction II: 1, 0
- hydrogen production I: 1, 0
- nitrite-dependent anaerobic methane oxidation: 1, 0

Biomass reaction Biomass Reaction: 0.4 Protein biosynthesis + 0.15 RNA transcription + 0.05 DNA replication + 0.05 Lipid + 0.2 Cofactor Pool + 20 H2O + 20 ATP => Biomass + 20 ADP + 20 Phosphate